One subsystem of Path2Models BMID000000140896, a genome-scale metabolic model of Streptococcus pneumoniae serotype A19 (strain TCH8431): 1 reaction and 4 genes.
The model assigns no subsystems; reactions are grouped by the KEGG pathway of their KEGG reaction, so a group may be only a fragment of its pathway. Arrows are two-way because the pipeline did not curate directions.

- H(+) + malonyl-CoA(5-) + ADP + phosphate ⇌ acetyl-CoA(4-) + ATP + bicarbonate in the intracellular. Acetyl-CoA:carbon-dioxide ligase (ADP-forming) (EC 6.4.1.2), encoded by HMPREF0837_10714 or HMPREF0837_10716 or HMPREF0837_10717 or HMPREF0837_10718.

Genes: HMPREF0837_10714, HMPREF0837_10716, HMPREF0837_10717, HMPREF0837_10718

Subsystem: Tetracycline biosynthesis